ZS_bin_9_pep (JianfengLiu1/Biohydrogen_GEMs_iMeta): Membrane Lipid Metabolism
Organism: an organism or community that the file does not name
4 reactions and 4 genes.
The model file names no subsystems; reactions are grouped by the subsystem or pathway that their identifiers have in BiGG, VMH, KEGG or MetaCyc, so a group may be only a fragment of its pathway.

1. Acetyl-CoA carboxylase (ACCOAC), EC 6.4.1.2
   Acetyl-CoA + ATP + Bicarbonate => ADP + H+ + Malonyl CoA + Phosphate  (cytosol)
   Genes: ZS_bin_9_GM000045

2. 3-cis-2-trans-enoyl-CoA isomerase (CTECOAI7), EC 5.3.3.8
   Hexadecenoyl-CoA (n-C16:1CoA) <=> Trans-Hexadec-2-enoyl-CoA  (cytosol)

3. Acyl-CoA dehydrogenase (butanoyl-CoA) (ACOAD1f), EC 1.3.3.6, 1.3.8.1, 1.3.8.7, 1.3.99.-, 1.3.99.3
   Butanoyl-CoA + FAD => Crotonoyl-CoA + FADH2  (cytosol)

4. Acyl-CoA dehydrogenase (butanoyl-CoA) (ACOAD1fr)
   Crotonoyl-CoA + FADH2 => Butanoyl-CoA + FAD  (cytosol)
   Genes: ZS_bin_9_GM001808 or ZS_bin_9_GM001809 or ZS_bin_9_GM001810